ISOBILE-BIOSYN in Phycisphaera mikurensis
Subsystem of Phycisphaera-mikurensis (paromita98/RECONSTRUCTION-OF-GENOME-SCALE-METABOLIC-MODEL), a genome-scale metabolic model of Phycisphaera mikurensis. It holds 8 reactions.

reaction | equation | compartment | EC | gene rule | PMID
3alpha-Hydroxy-5beta-cholanate:NAD+ oxidoreductase | NAD + Lithocholate <-> H+ + NADH + 3-Oxo-5beta-cholanate | cytosol | 1.1.1.52 | - | -
lithocholate dehydrogenase | NADP + Lithocholate <-> H+ + NADPH + 3-Oxo-5beta-cholanate | cytosol | 1.1.1.392 | - | -
3beta-hydroxycholanate 3-dehydrogenase (NAD+) forming isoLCA | NAD + Isolithocholate <-> H+ + NADH + 3-Oxo-5beta-cholanate | cytosol | 1.1.1.391 | - | -
3beta-hydroxycholanate 3-dehydrogenase (NADP+) forming isoLCA | NADP + Isolithocholate <-> H+ + NADPH + 3-Oxo-5beta-cholanate | cytosol | 1.1.1.393 | - | -
3beta-hydroxycholanate 3-dehydrogenase (NAD+) forming isoDCA | NAD + 3beta,12alpha-dihydroxy-5beta-cholan-24-oate <-> H+ + NADH + (5beta,12alpha)-12-hydroxy-3-oxocholan-24-oate | cytosol | - | - | -
3alpha-hydroxycholanate dehydrogenase (NADP+) utilizing DCA | NADP + Deoxycholate <-> H+ + NADPH + (5beta,12alpha)-12-hydroxy-3-oxocholan-24-oate | cytosol | 1.1.1.392 | - | -
3alpha-hydroxycholanate dehydrogenase (NAD+) utilizing DCA | NAD + Deoxycholate <-> H+ + NADH + (5beta,12alpha)-12-hydroxy-3-oxocholan-24-oate | cytosol | - | - | -
3beta-hydroxycholanate 3-dehydrogenase (NADP+) forming isoDCA | NADP + 3beta,12alpha-dihydroxy-5beta-cholan-24-oate <-> H+ + NADPH + (5beta,12alpha)-12-hydroxy-3-oxocholan-24-oate | cytosol | 1.1.1.393 | - | -